pyridoxal 5'-phosphate biosynthesis I in an organism that the file does not name
Subsystem of halo_metacyc_kegg (Halo-GEM), a genome-scale metabolic model of an organism that the file does not name. It holds 7 reactions and 8 genes.

1. D-erythrose-4-phosphate dehydrogenase (ERYTH4PDEHYDROG-RXN), EC 1.2.1.72
   D-erythrose 4-phosphate + NAD+ + H2O → 4-phospho-D-erythronate + NADH + 2 H+  (system)
   Genes: TD01GL000050 or TD01GL001412

2. erythronate-4-phosphate dehydrogenase (ERYTHRON4PDEHYDROG-RXN), EC 1.1.1.290
   4-phospho-D-erythronate + NAD+ → (3R)-3-hydroxy-2-oxo-4 phosphooxybutanoate + NADH + H+  (system)
   Genes: TD01GL001125

3. phosphoserine aminotransferase;phosphohydroxythreonine aminotransferase (PSERTRANSAMPYR-RXN), EC 2.6.1.52
   2-oxoglutarate + 4-phosphooxy-L-threonine ⇌ (3R)-3-hydroxy-2-oxo-4 phosphooxybutanoate + L-glutamate  (system)
   Genes: TD01GL002006

4. 1-deoxy-D-xylulose-5-phosphate synthase;1-deoxyxylulose-5-phosphate synthase;1-deoxy-D-xylulose 5-phosphate synthase (DXS-RXN), EC 2.2.1.7
   D-glyceraldehyde 3-phosphate + H+ + pyruvate → CO2 + 1-deoxy-D-xylulose 5-phosphate  (system)
   Genes: TD01GL003632

5. pyridoxine 5'-phosphate synthase (PDXJ-RXN), EC 2.6.99.2
   3-amino-1-hydroxyacetone 1-phosphate + 1-deoxy-D-xylulose 5-phosphate → H+ + pyridoxine 5'-phosphate + phosphate + 2 H2O  (system)
   Genes: TD01GL002225

6. pyridoxine 5'-phosphate oxidase;pyridoxine 5'-phosphate oxidase II;pyridoxine-5'-phosphate oxidase (PNPOXI-RXN), EC 1.4.3.5
   oxygen + pyridoxine 5'-phosphate → hydrogen peroxide + pyridoxal 5'-phosphate  (system)
   Genes: TD01GL001830

7. 4-hydroxythreonine-4-phosphate dehydrogenase (RXN-13179), EC 1.1.1.262
   4-phosphooxy-L-threonine + NAD+ → 3-amino-1-hydroxyacetone 1-phosphate + CO2 + NADH  (system)
   Genes: TD01GL002914

Genes: TD01GL000050, TD01GL001412, TD01GL002225, TD01GL001125, TD01GL001830, TD01GL002006, TD01GL003632, TD01GL002914